SRR9222112.asm1 (Gibbons-Lab/2021_microbiome_course_data): Cofactor and Prosthetic Group Biosynthesis
Organism: an organism or community that the file does not name
104 reactions and 88 genes.
The model file names no subsystems; reactions are grouped by the subsystem or pathway that their identifiers have in BiGG, VMH, KEGG or MetaCyc, so a group may be only a fragment of its pathway.

1. P-aminobenzoyl-glutamate hydrolase (4ABZGLUH)
   4-aminobenzoyl-glutamate + H2O <-> 4-Aminobenzoate + L-Glutamate  (cytosol)
   Genes: k79_122_103 and k79_124_19

2. Dihydropteroate synthase (DHPS2), EC 2.5.1.15
   4-Aminobenzoate + 6-hydroxymethyl-dihydropterin pyrophosphate -> Dihydropteroate + Diphosphate  (cytosol)
   Genes: k79_44_26

3. Dihydrofolate synthase (DHFS), EC 6.3.2.12, 6.3.2.17
   ATP + Dihydropteroate + L-Glutamate -> ADP + 7,8-Dihydrofolate + H+ + Phosphate  (cytosol)
   Genes: k79_109_42

4. Dihydrofolate reductase (DHFR), EC 1.5.1.3
   7,8-Dihydrofolate + H+ + NADPH <-> NADP+ + 5,6,7,8-Tetrahydrofolate  (cytosol)
   Genes: k79_122_123 or k79_142_107 or k79_142_108 or k79_44_26 or k79_44_69

5. Glutamyl-tRNA synthetase (GLUTRS), EC 6.1.1.17, 6.1.1.24
   ATP + L-Glutamate + TRNA (Glu) -> AMP + L-Glutamyl-tRNA(Glu) + Diphosphate  (cytosol)
   Genes: k79_127_10 or k79_30_166

6. Glutamyl-tRNA reductase (GLUTRR), EC 1.2.1.70
   L-Glutamyl-tRNA(Glu) + H+ + NADPH -> L-Glutamate 1-semialdehyde + NADP+ + TRNA (Glu)  (cytosol)
   Genes: k79_54_1

7. Glutamate-1-semialdehyde aminotransferase (G1SAT), EC 5.4.3.8
   L-Glutamate 1-semialdehyde <-> 5-Amino-4-oxopentanoate  (cytosol)
   Genes: k79_54_2

8. Porphobilinogen synthase (PPBNGS), EC 4.2.1.24
   2 5-Amino-4-oxopentanoate -> 2 H2O + H+ + Porphobilinogen  (cytosol)
   Genes: k79_54_6

9. Hydroxymethylbilane synthase (HMBS), EC 2.5.1.61, 4.3.1.8
   H2O + 4 Porphobilinogen -> Hydroxymethylbilane + 4 Ammonium  (cytosol)
   Genes: k79_54_4

10. Uroporphyrinogen-III synthase (UPP3S), EC 4.2.1.75
   Hydroxymethylbilane -> H2O + Uroporphyrinogen III  (cytosol)
   Genes: k79_54_5

11. Uroporphyrinogen methyltransferase (UPP3MT), EC 2.1.1.107
   2 S-Adenosyl-L-methionine + Uroporphyrinogen III -> 2 S-Adenosyl-L-homocysteine + Dihydrosirohydrochlorin + H+  (cytosol)
   Genes: k79_54_5 or (k79_54_5 and k79_54_7)

12. Sirohydrochlorin dehydrogenase (NAD) (SHCHD2), EC 1.3.1.76
   Dihydrosirohydrochlorin + NAD+ -> H+ + NADH + Sirohydrochlorin  (cytosol)
   Genes: k79_54_5 or k79_54_7 or (k79_54_5 and k79_54_7)

13. Sirohydrochlorin ferrochelatase (SHCHF), EC 4.99.1.4
   Fe2+ + Sirohydrochlorin -> 3 H+ + Siroheme  (cytosol)
   Genes: k79_54_5 or k79_54_7 or (k79_54_5 and k79_54_7)

14. Uroporphyrinogen decarboxylase (uroporphyrinogen III) (UPPDC1), EC 4.1.1.37
   4 H+ + Uroporphyrinogen III -> 4 CO2 + Coproporphyrinogen III  (cytosol)

15. Coproporphyrinogen oxidase (O2 required) (CPPPGO), EC 1.3.3.3
   Coproporphyrinogen III + 2 H+ + O2 -> 2 CO2 + 2 H2O + Protoporphyrinogen IX  (cytosol)
   Genes: k79_24_19 or k79_80_7

16. Oxygen Independent coproporphyrinogen-III oxidase (CPPPGO2), EC 1.3.98.3, 1.3.99.22
   2 S-Adenosyl-L-methionine + Coproporphyrinogen III -> 2 CO2 + 2 5'-Deoxyadenosine + 2 L-Methionine + Protoporphyrinogen IX  (cytosol)
   Genes: k79_24_19 or k79_80_7

17. 5'-deoxyadenosine nuclosidase (5DOAN)
   5'-Deoxyadenosine + H2O -> 5'-deoxyribose + Adenine  (cytosol)
   Genes: k79_24_50

18. Pyridoxal 5-phosphate synthase (PYDXS), EC 4.3.3.6
   Glyceraldehyde 3-phosphate + L-Glutamine + D-Ribulose 5-phosphate <-> L-Glutamate + 3 H2O + H+ + Phosphate + Pyridoxal 5'-phosphate  (cytosol)
   Genes: k79_30_123 or (k79_30_122 and k79_30_123)

19. D-alanine transaminase (ALATA_D2)
   D-Alanine + Pyridoxal 5'-phosphate -> Pyridoxamine 5'-phosphate + Pyruvate  (cytosol)
   Genes: k79_22_13

20. Hypothetical enyme (HYPOE), EC 3.1.3.74
   H2O + Pyridoxamine 5'-phosphate -> Phosphate + Pyridoxamine  (cytosol)

21. 1-deoxy-D-xylulose 5-phosphate synthase (DXPS), EC 2.2.1.7
   Glyceraldehyde 3-phosphate + H+ + Pyruvate -> CO2 + 1-deoxy-D-xylulose 5-phosphate  (cytosol)
   Genes: k79_134_48 or k79_44_42

22. 1-deoxy-D-xylulose reductoisomerase (DXPRIi), EC 1.1.1.267
   1-deoxy-D-xylulose 5-phosphate + H+ + NADPH -> 2-C-methyl-D-erythritol 4-phosphate + NADP+  (cytosol)
   Genes: k79_32_49

23. 2-C-methyl-D-erythritol 4-phosphate cytidylyltransferase (MEPCT), EC 2.7.7.60
   2-C-methyl-D-erythritol 4-phosphate + CTP + H+ -> 4-(cytidine 5'-diphospho)-2-C-methyl-D-erythritol + Diphosphate  (cytosol)
   Genes: k79_127_3 or k79_127_8

24. 4-(cytidine 5'-diphospho)-2-C-methyl-D-erythritol kinase (CDPMEK), EC 2.7.1.148
   4-(cytidine 5'-diphospho)-2-C-methyl-D-erythritol + ATP -> 2-phospho-4-(cytidine 5'-diphospho)-2-C-methyl-D-erythritol + ADP + H+  (cytosol)
   Genes: k79_43_67

25. 2-C-methyl-D-erythritol 2,4-cyclodiphosphate synthase (MECDPS), EC 4.6.1.12
   2-phospho-4-(cytidine 5'-diphospho)-2-C-methyl-D-erythritol -> 2-C-methyl-D-erythritol 2,4-cyclodiphosphate + CMP  (cytosol)
   Genes: k79_127_8

26. 2C-methyl-D-erythritol 2,4 cyclodiphosphate dehydratase (MECDPDH2)
   2-C-methyl-D-erythritol 2,4-cyclodiphosphate + NADH -> 1-hydroxy-2-methyl-2-(E)-butenyl 4-diphosphate + H2O + NAD+  (cytosol)
   Genes: k79_141_59

27. 1-hydroxy-2-methyl-2-(E)-butenyl 4-diphosphate reductase (dmpp) (DMPPS), EC 1.17.1.2
   1-hydroxy-2-methyl-2-(E)-butenyl 4-diphosphate + H+ + NADH -> Dimethylallyl diphosphate + H2O + NAD+  (cytosol)
   Genes: k79_141_65 or k79_142_83

28. Dimethylallyltranstransferase (DMATT), EC 2.5.1.1
   Dimethylallyl diphosphate + Isopentenyl diphosphate -> Geranyl diphosphate + Diphosphate  (cytosol)
   Genes: k79_109_78 or k79_134_47

29. Geranyltranstransferase (GRTT), EC 2.5.1.10
   Geranyl diphosphate + Isopentenyl diphosphate -> Farnesyl diphosphate + Diphosphate  (cytosol)
   Genes: k79_109_78 or k79_134_47 or k79_32_51

30. Octaprenyl pyrophosphate synthase (OCTDPS), EC 2.5.1.90
   Farnesyl diphosphate + 5 Isopentenyl diphosphate -> All-trans-Octaprenyl diphosphate + 5 Diphosphate  (cytosol)
   Genes: k79_109_78

31. 1,4-dihydroxy-2-naphthoate octaprenyltransferase (DHNAOT)
   1,4-Dihydroxy-2-naphthoate + All-trans-Octaprenyl diphosphate -> 2-Demethylmenaquinone 8 + CO2 + H+ + Diphosphate  (cytosol)

32. 1,4-dihydroxy-2-naphthoate octaprenyltransferase (DHNAOT4), EC 2.5.1.74
   1,4-Dihydroxy-2-naphthoate + H+ + All-trans-Octaprenyl diphosphate -> 2-Demethylmenaquinol 8 + CO2 + Diphosphate  (cytosol)
   Genes: k79_44_86 and k79_44_87

33. S-adenosylmethione:2-demthylmenaquinole methyltransferase (menaquinone 8) (AMMQLT8), EC 2.1.1.163
   2-Demethylmenaquinol 8 + S-Adenosyl-L-methionine -> S-Adenosyl-L-homocysteine + H+ + Menaquinol 8  (cytosol)

34. Hydroxybenzoate octaprenyltransferase (HBZOPT), EC 2.5.1.39
   4-Hydroxybenzoate + All-trans-Octaprenyl diphosphate -> 3-Octaprenyl-4-hydroxybenzoate + Diphosphate  (cytosol)

35. Octaprenyl-hydroxybenzoate decarboxylase (OPHBDC), EC 4.1.1.98
   3-Octaprenyl-4-hydroxybenzoate + H+ -> 2-Octaprenylphenol + CO2  (cytosol)
   Genes: k79_44_85 or k79_44_87 or (k79_44_85 and k79_44_87)

36. 2-Octaprenylphenol hydroxylase (NADPH) (OPHHXy)
   2-Octaprenylphenol + H+ + NADPH + O2 -> 2-Octaprenyl-6-hydroxyphenol + H2O + NADP+  (cytosol)

37. Undecaprenyl diphosphate synthase (UDCPDPS), EC 2.5.1.31
   Farnesyl diphosphate + 8 Isopentenyl diphosphate + H+ -> 8 Diphosphate + Undecaprenyl diphosphate  (cytosol)
   Genes: k79_32_51 or (k79_109_78 and k79_32_51)

38. 1-hydroxy-2-methyl-2-(E)-butenyl 4-diphosphate reductase (ipdp) (IPDPS), EC 1.17.1.2
   1-hydroxy-2-methyl-2-(E)-butenyl 4-diphosphate + H+ + NADH -> H2O + Isopentenyl diphosphate + NAD+  (cytosol)
   Genes: k79_141_65 or k79_142_83

39. Thiazole phosphate synthesis (THZPSN)
   ATP + L-Cysteine + 1-deoxy-D-xylulose 5-phosphate + L-Tyrosine -> 4-Hydroxy-benzyl alcohol + 4-Methyl-5-(2-phosphoethyl)-thiazole + L-Alanine + AMP + CO2 + H2O + H+ + Diphosphate  (cytosol)
   Genes: k79_17_27 or k79_61_79 or k79_61_80

40. Thiamine-phosphate diphosphorylase (TMPPP), EC 2.5.1.3
   2-Methyl-4-amino-5-hydroxymethylpyrimidine diphosphate + 4-Methyl-5-(2-phosphoethyl)-thiazole + H+ -> Diphosphate + Thiamin monophosphate  (cytosol)
   Genes: k79_152_104 or k79_152_105

41. Thiamine-phosphate kinase (TMPK), EC 2.7.4.16
   ATP + Thiamin monophosphate -> ADP + Thiamine diphosphate  (cytosol)

42. Thiamin pyrophosphatase (TDP), EC 3.6.1.-, 3.6.1.15
   H2O + Thiamine diphosphate -> H+ + Phosphate + Thiamin monophosphate  (cytosol)
   Genes: k79_61_58

43. Alanine transaminase (ALATA_L2)
   L-Alanine + Pyridoxal 5'-phosphate -> Pyridoxamine 5'-phosphate + Pyruvate  (cytosol)
   Genes: k79_22_13

44. Pyridoxal 5-phosphate phosphatase (PYDXPP), EC 3.1.3.74
   H2O + Pyridoxal 5'-phosphate -> Phosphate + Pyridoxal  (cytosol)
   Genes: k79_152_48 or k79_43_50

45. 4-aminobenzoate synthase (ADCL), EC 4.1.3.38
   4-amino-4-deoxychorismate -> 4-Aminobenzoate + H+ + Pyruvate  (cytosol)
   Genes: k79_24_44

46. Adenosyl cobinamide kinase (ADOCBIK), EC 2.7.1.156
   Adenosyl cobinamide + ATP -> Adenosyl cobinamide phosphate + ADP + H+  (cytosol)
   Genes: k79_30_20

47. 5-amino-6-(5-phosphoribosylamino)uracil reductase (APRAUR), EC 1.1.1.193
   5-Amino-6-(5'-phosphoribosylamino)uracil + H+ + NADPH -> 5-Amino-6-(5'-phosphoribitylamino)uracil + NADP+  (cytosol)
   Genes: k79_29_8

48. Pyrimidine phosphatase (PMDPHT), EC 3.1.3.-, 3.1.3.104
   5-Amino-6-(5'-phosphoribitylamino)uracil + H2O -> 4-(1-D-Ribitylamino)-5-aminouracil + Phosphate  (cytosol)
   Genes: k79_106_18

49. 3,4-Dihydroxy-2-butanone-4-phosphate synthase (DB4PS), EC 4.1.99.12
   D-Ribulose 5-phosphate -> 3,4-dihydroxy-2-butanone 4-phosphate + Formate  (cytosol)

50. Dihydromonapterin reductase (DHMPTR)
   Dihydromonapterin + H+ + NADPH -> NADP+ + Tetrahydromonapterin  (cytosol)
   Genes: k79_44_69

51. Erythrose 4-phosphate dehydrogenase (E4PD), EC 1.2.1.72
   D-Erythrose 4-phosphate + H2O + NAD+ <-> 4-Phospho-D-erythronate + 2 H+ + NADH  (cytosol)
   Genes: k79_127_85

52. Erythronate 4-phosphate (4per) dehydrogenase (PERD), EC 1.1.1.290
   4-Phospho-D-erythronate + NAD+ <-> H+ + NADH + 2-Oxo-3-hydroxy-4-phosphobutanoate  (cytosol)
   Genes: k79_83_3

53. Ferrochelatase (FCLT), EC 4.99.1.1
   Fe2+ + Protoporphyrin -> 2 H+ + Protoheme  (cytosol)

54. GDP diphosphokinase (GDPDPK), EC 2.7.6.5
   ATP + GDP -> AMP + H+ + Guanosine 3',5'-bis(diphosphate)  (cytosol)
   Genes: k79_106_3 or k79_142_145

55. Guanosine-3',5'-bis(diphosphate) 3'-diphosphatase (PPGPPDP), EC 3.1.7.2
   H2O + Guanosine 3',5'-bis(diphosphate) -> GDP + Diphosphate  (cytosol)
   Genes: k79_106_3 or k79_142_145

56. Glutathione oxidoreductase (GTHOr), EC 1.8.1.7
   Oxidized glutathione + H+ + NADPH <-> 2 Reduced glutathione + NADP+  (cytosol)
   Genes: k79_122_69 or k79_146_1

57. Glutathione hydralase (periplasmic) (GTHRDHpp), EC 3.4.19.13
   Reduced glutathione + H2O -> Cys Gly + L-Glutamate  (periplasm)

58. GTP cyclohydrolase I (GTPCI), EC 3.5.4.16
   GTP + H2O -> 2-Amino-4-hydroxy-6-(erythro-1,2,3-trihydroxypropyl)dihydropteridine triphosphate + Formate + H+  (cytosol)
   Genes: k79_134_17 or k79_51_15

59. Dihydroneopterin triphosphate pyrophosphatase (DNTPPA), EC 3.6.1.67
   2-Amino-4-hydroxy-6-(erythro-1,2,3-trihydroxypropyl)dihydropteridine triphosphate + H2O -> Dihydroneopterin monophosphate + H+ + Diphosphate  (cytosol)
   Genes: k79_109_83 or k79_112_2 or k79_152_119 or k79_30_91

60. Dihydroneopterin monophosphate dephosphorylase (DNMPPA), EC 3.6.1.-
   Dihydroneopterin monophosphate + H2O -> Dihydroneopterin + Phosphate  (cytosol)
   Genes: k79_112_2 or k79_152_119 or k79_30_91 or k79_32_92

61. Dihydroneopterin aldolase reversible (DHNPA2r), EC 4.1.2.25
   Dihydroneopterin <-> 6-hydroxymethyl dihydropterin + Glycolaldehyde  (cytosol)

62. 6-hydroxymethyl-dihydropterin pyrophosphokinase (HPPK2), EC 2.7.6.3
   6-hydroxymethyl dihydropterin + ATP -> 6-hydroxymethyl-dihydropterin pyrophosphate + AMP + H+  (cytosol)
   Genes: k79_44_26 or k79_44_28

63. GTP diphosphokinase (GTPDPK), EC 2.7.6.5
   ATP + GTP -> AMP + Guanosine 3'-diphosphate 5'-triphosphate + H+  (cytosol)
   Genes: k79_106_3 or k79_142_145

64. Guanosine 3'-diphosphate 5'-triphosphate 3'-diphosphatase (GDPTPDP), EC 3.1.7.2
   Guanosine 3'-diphosphate 5'-triphosphate + H2O -> GTP + Diphosphate  (cytosol)
   Genes: k79_142_145

65. Guanosine-5'-triphosphate,3'-diphosphate diphosphatase (GTPDPDP), EC 3.6.1.11, 3.6.1.40
   Guanosine 3'-diphosphate 5'-triphosphate + H2O -> H+ + Phosphate + Guanosine 3',5'-bis(diphosphate)  (cytosol)
   Genes: k79_152_33

66. Hydroxyethylthiazole kinase (HETZK), EC 2.7.1.50
   4-Methyl-5-(2-hydroxyethyl)-thiazole + ATP -> 4-Methyl-5-(2-phosphoethyl)-thiazole + ADP + H+  (cytosol)
   Genes: k79_152_103 or k79_152_104

67. Hydroxymethylpyrimidine kinase (ATP) (HMPK1), EC 2.7.1.49
   4-Amino-5-hydroxymethyl-2-methylpyrimidine + ATP -> 4-Amino-2-methyl-5-phosphomethylpyrimidine + ADP + H+  (cytosol)
   Genes: k79_152_105

68. Phosphomethylpyrimidine kinase (PMPK), EC 2.7.4.7
   4-Amino-2-methyl-5-phosphomethylpyrimidine + ATP -> 2-Methyl-4-amino-5-hydroxymethylpyrimidine diphosphate + ADP  (cytosol)
   Genes: k79_152_105 or k79_17_10

69. 2-Methyl-4-amino-5-hydroxymethylpyrimidine diphosphatase (2MAHMP)
   2-Methyl-4-amino-5-hydroxymethylpyrimidine diphosphate + H2O -> 4-Amino-2-methyl-5-phosphomethylpyrimidine + H+ + Phosphate  (cytosol)
   Genes: k79_152_48

70. Isochorismate synthase (ICHORS), EC 5.4.4.2
   Chorismate <-> Isochorismate  (cytosol)

71. Isochorismatase (ICHORT), EC 3.3.2.1
   H2O + Isochorismate -> 2,3-Dihydro-2,3-dihydroxybenzoate + Pyruvate  (cytosol)
   Genes: k79_24_10

72. 2,3-dihydro-2,3-dihydroxybenzoate dehydrogenase (DHBD), EC 1.3.1.28
   2,3-Dihydro-2,3-dihydroxybenzoate + NAD+ <-> 2,3-Dihydroxybenzoate + H+ + NADH  (cytosol)
   Genes: k79_122_123 or k79_150_13

73. L threonine kinase (LTHRK), EC 2.7.1.177
   ATP + L-Threonine -> ADP + H+ + L-Threonine O-3-phosphate  (cytosol)
   Genes: k79_142_51 or k79_30_24

74. L threonine phosphate decarboxylase (THRPDC), EC 4.1.1.81
   H+ + L-Threonine O-3-phosphate -> D-1-Aminopropan-2-ol O-phosphate + CO2  (cytosol)
   Genes: k79_30_15

75. NAD diphosphatase (NADDP), EC 3.6.1.22, 3.6.1.9
   H2O + NAD+ -> AMP + 2 H+ + NMN  (cytosol)
   Genes: k79_109_83 or k79_30_164 or k79_44_7

76. Nicotinamide-nucleotide adenylyltransferase (NMNAT), EC 2.7.7.1, 2.7.7.18
   ATP + H+ + NMN -> NAD+ + Diphosphate  (cytosol)
   Genes: k79_24_51

77. Nicotinamide-nucleotide amidase (NMNDA), EC 3.5.1.42
   H2O + NMN -> Ammonium + Nicotinate D-ribonucleotide  (cytosol)
   Genes: k79_127_86

78. NAD kinase (NADK), EC 2.7.1.23
   ATP + NAD+ -> ADP + H+ + NADP+  (cytosol)
   Genes: k79_106_2

79. NAD nucleosidase (NADN), EC 3.2.2.5, 3.2.2.6, 3.5.1.-
   H2O + NAD+ -> ADPribose + H+ + Nicotinamide  (cytosol)

80. Nicotinamidase (NNAM), EC 3.5.1.19
   H2O + Nicotinamide -> Nicotinate + Ammonium  (cytosol)

81. Nicotinic acid mononucleotide pyrophosphorylase (NAMNPP), EC 6.3.4.21
   ATP + H2O + Nicotinate + 5-Phospho-alpha-D-ribose 1-diphosphate -> ADP + Nicotinate D-ribonucleotide + Phosphate + Diphosphate  (cytosol)
   Genes: k79_24_9

82. NAD synthase (nh3) (NADS1), EC 6.3.1.5, 6.3.5.1
   ATP + Deamino-NAD+ + Ammonium -> AMP + H+ + NAD+ + Diphosphate  (cytosol)
   Genes: k79_24_52

83. Naphthoate synthase (NPHS), EC 4.1.3.36
   O-Succinylbenzoyl-CoA -> CoA + 1,4-Dihydroxy-2-naphthoate  (cytosol)

84. PDBL_3
   Dihydroxyacetone phosphate + L-Glutamine + D-Ribulose 5-phosphate -> L-Glutamate + 3 H2O + H+ + Phosphate + Pyridoxal 5'-phosphate  (cytosol)
   Genes: k79_30_122 and k79_30_123

85. PDBL_4
   Dihydroxyacetone phosphate + L-Glutamine + Alpha-D-Ribose 5-phosphate -> L-Glutamate + 3 H2O + H+ + Phosphate + Pyridoxal 5'-phosphate  (cytosol)
   Genes: k79_30_122 and k79_30_123

86. Riboflavin synthase (RBFSb), EC 2.5.1.9
   2 6,7-Dimethyl-8-(1-D-ribityl)lumazine -> 4-(1-D-Ribitylamino)-5-aminouracil + Riboflavin C17H20N4O6  (cytosol)

87. Flavin reductase (FLVR), EC 1.5.1.30, 1.5.1.41
   H+ + NADPH + Riboflavin C17H20N4O6 -> NADP+ + Reduced riboflavin  (cytosol)
   Genes: k79_122_28

88. Riboflavin kinase (RBFK), EC 2.7.1.26
   ATP + Riboflavin C17H20N4O6 -> ADP + FMN C17H19N4O9P + H+  (cytosol)
   Genes: k79_24_21

89. FMN adenylyltransferase (FMNAT), EC 2.7.7.2
   ATP + FMN C17H19N4O9P + H+ -> FAD + Diphosphate  (cytosol)
   Genes: k79_24_21

90. FMN reductase (FMNRx), EC 1.5.1.-, 1.5.1.36, 1.5.1.39, 1.5.1.41, 1.5.1.42
   FMN C17H19N4O9P + H+ + NADH -> Reduced FMN + NAD+  (cytosol)
   Genes: k79_124_30

91. FMN reductase (FMNRx2), EC 1.5.1.-, 1.5.1.38, 1.5.1.39
   FMN C17H19N4O9P + H+ + NADPH -> Reduced FMN + NADP+  (cytosol)
   Genes: k79_122_28 or k79_124_30 or k79_14_7

92. Ribosylnicotinamide kinase (RNMK), EC 2.7.1.22
   ATP + N Ribosylnicotinamide -> ADP + H+ + NMN  (cytosol)

93. 3-methyl-2-oxobutanoate hydroxymethyltransferase (MOHMT), EC 2.1.2.11
   3-Methyl-2-oxobutanoate + H2O + 5,10-Methylenetetrahydrofolate -> 2-Dehydropantoate + 5,6,7,8-Tetrahydrofolate  (cytosol)

94. 2-dehydropantoate 2-reductase (DPR), EC 1.1.1.169
   2-Dehydropantoate + H+ + NADPH -> NADP+ + (R)-Pantoate  (cytosol)

95. Pantothenate synthase (PANTS), EC 6.3.2.1
   Beta-Alanine + ATP + (R)-Pantoate -> AMP + H+ + (R)-Pantothenate + Diphosphate  (cytosol)
   Genes: k79_142_84

96. Pantothenate kinase (PNTK), EC 2.7.1.33
   ATP + (R)-Pantothenate -> D-4'-Phosphopantothenate + ADP + H+  (cytosol)
   Genes: k79_24_48 or k79_46_11

97. Phosphopantothenate-cysteine ligase (PPNCL2), EC 6.3.2.5
   D-4'-Phosphopantothenate + CTP + L-Cysteine -> N-((R)-4-Phosphopantothenoyl)-L-cysteine + CMP + H+ + Diphosphate  (cytosol)
   Genes: k79_46_10

98. Phosphopantothenoylcysteine decarboxylase (PPCDC), EC 4.1.1.36
   N-((R)-4-Phosphopantothenoyl)-L-cysteine + H+ -> CO2 + Pantetheine 4'-phosphate  (cytosol)
   Genes: k79_46_10

99. Pantetheine-phosphate adenylyltransferase (PTPATi), EC 2.7.7.3
   ATP + H+ + Pantetheine 4'-phosphate -> Dephospho-CoA + Diphosphate  (cytosol)
   Genes: k79_32_87

100. Dephospho-CoA kinase (DPCOAK), EC 2.7.1.24
   ATP + Dephospho-CoA -> ADP + CoA + H+  (cytosol)
   Genes: k79_109_56

101. Quinolinate synthase (QULNS), EC 2.5.1.72
   Dihydroxyacetone phosphate + Iminoaspartate -> 2 H2O + Phosphate + Quinolinate  (cytosol)

102. Nicotinate-nucleotide diphosphorylase (carboxylating) (NNDPR), EC 2.4.2.19
   2 H+ + 5-Phospho-alpha-D-ribose 1-diphosphate + Quinolinate -> CO2 + Nicotinate D-ribonucleotide + Diphosphate  (cytosol)

103. Pyridoxine 5-phosphate phosphatase (PDXPP), EC 3.1.3.74
   H2O + Pyridoxine 5'-phosphate -> Phosphate + Pyridoxine  (cytosol)
   Genes: k79_43_50

104. Pyridoxine kinase (PYDXNK), EC 2.7.1.35
   ATP + Pyridoxine -> ADP + H+ + Pyridoxine 5'-phosphate  (cytosol)